Cardiolipin Biosynthesis CL(i-13:0/i-22:0/i-17:0/a-21:0) (SMP0060380, PW061330)

Organism: Homo sapiens
Category: Disease

Summary
Cardiolipin (CL) is an important component of the inner mitochondrial membrane where it constitutes about 20% of the total lipid composition. It is essential for the optimal function of numerous enzymes that are involved in mitochondrial energy metabolism. (Wikipedia) Cardiolipin biosynthesis occurs mainly in the mitochondria, but there also exists an alternative synthesis route for CDP-diacylglycerol that takes place in the endoplasmic reticulum. This second route may supplement this pathway. All membrane-localized enzymes are coloured dark green in the image. First, dihydroxyacetone phosphate (or glycerone phosphate) from glycolysis is used by the cytosolic enzyme glycerol-3-phosphate dehydrogenase [NAD(+)] to synthesize sn-glycerol 3-phosphate. Second, the mitochondrial outer membrane enzyme glycerol-3-phosphate acyltransferase esterifies an acyl-group to the sn-1 position of sn-glycerol 3-phosphate to form 1-acyl-sn-glycerol 3-phosphate (lysophosphatidic acid or LPA). Third, the enzyme 1-acyl-sn-glycerol-3-phosphate acyltransferase converts LPA into phosphatidic acid (PA or 1,2-diacyl-sn-glycerol 3-phosphate) by esterifying an acyl-group to the sn-2 position of the glycerol backbone. PA is then transferred to the inner mitochondrial membrane to continue cardiolipin synthesis. Fourth, magnesium-dependent phosphatidate cytidylyltransferase catalyzes the conversion of PA into CDP-diacylglycerol. Fifth, CDP-diacylglycerol--glycerol-3-phosphate 3-phosphatidyltransferase synthesizes phosphatidylglycerophosphate (PGP). Sixth, phosphatidylglycerophosphatase and protein-tyrosine phosphatase dephosphorylates PGP to form phosphatidylglycerol (PG). Last, cardiolipin synthase catalyzes the synthesis of cardiolipin by transferring a phosphatidyl group from a second CDP-diacylglycerol to PG. It requires a divalent metal cation cofactor. Newly synthesized cardiolipins undergo remodeling, a process carried out by the enzyme tafazzin. A mutated tafazzin gene disrupts this post-synthetic remodeling and causes Barth syndrome (BTHS), an X-linked human disease (PMID: 16973164). BTHS patients seem to lack acyl specificity and consequently, many potential cardiolipin species can exist (PMID: 16226238).

Steps
1. NADH + Dihydroxyacetone phosphate + Hydrogen Ion => NAD + Glycerol 3-phosphate; catalysed by Glycerol-3-phosphate dehydrogenase [NAD(+)], cytoplasmic (GPD1)
2. Isotridecanoyl-CoA + Glycerol 3-phosphate => Coenzyme A + LPA(i-13:0/0:0); catalysed by Glycerol-3-phosphate acyltransferase 1, mitochondrial (GPAM)
3. LPA(i-13:0/0:0) + Isodocosanoyl-CoA => Coenzyme A + PA(i-13:0/i-22:0); catalysed by 1-acyl-sn-glycerol-3-phosphate acyltransferase epsilon (AGPAT5)
4. Cytidine triphosphate + PA(i-13:0/i-22:0) => CDP-DG(i-13:0/i-22:0) + Pyrophosphate; catalysed by Phosphatidate cytidylyltransferase 2 (CDS2); EC 2.7.7.41
5. CDP-DG(i-13:0/i-22:0) + Glycerol 3-phosphate => Cytidine monophosphate + PGP(i-13:0/i-22:0); catalysed by CDP-diacylglycerol--glycerol-3-phosphate 3-phosphatidyltransferase, mitochondrial (PGS1); EC 2.7.8.5
6. Water + PGP(i-13:0/i-22:0) => PG(i-13:0/i-22:0) + Phosphate; catalysed by Phosphatidylglycerophosphatase and protein-tyrosine phosphatase 1 (PTPMT1)
7. PG(i-13:0/i-22:0) + CDP-DG(i-17:0/a-21:0) => Cytidine monophosphate + CL(i-13:0/i-22:0/i-17:0/a-21:0); catalysed by Cardiolipin synthase (CRLS1)

Linked pathways
Glycolysis via Dihydroxyacetone phosphate

Proteins
Phosphatidate cytidylyltransferase 2 (CDS2, O95674); Cardiolipin synthase (CRLS1, Q9UJA2); CDP-diacylglycerol--glycerol-3-phosphate 3-phosphatidyltransferase, mitochondrial (PGS1, Q32NB8); Glycerol-3-phosphate acyltransferase 1, mitochondrial (GPAM, Q9HCL2); Glycerol-3-phosphate dehydrogenase [NAD(+)], cytoplasmic (GPD1, P21695); Phosphatidylglycerophosphatase and protein-tyrosine phosphatase 1 (PTPMT1, Q8WUK0); 1-acyl-sn-glycerol-3-phosphate acyltransferase epsilon (AGPAT5, Q9NUQ2)

Metabolites
CDP-DG(i-13:0/i-22:0); CDP-DG(i-17:0/a-21:0); CL(i-13:0/i-22:0/i-17:0/a-21:0); Coenzyme A; Cytidine monophosphate; Cytidine triphosphate; Dihydroxyacetone phosphate; Glycerol 3-phosphate; Hydrogen Ion; Isodocosanoyl-CoA; Isotridecanoyl-CoA; LPA(i-13:0/0:0); NAD; NADH; PA(i-13:0/i-22:0); PG(i-13:0/i-22:0); PGP(i-13:0/i-22:0); Phosphate; Pyrophosphate; Water

References
PMID 16678169, PMID 21173190, PMID 22409430, PMID 18238778, PMID 16460752, PMID 24549054, PMID 7772607, PMID 14702039, PMID 17974005